One subsystem of SRR9274620.asm1 (Gibbons-Lab/2021_microbiome_course_data), a genome-scale metabolic model of an organism or community that the file does not name: 6 reactions and 5 genes.
The model file names no subsystems; reactions are grouped by the subsystem or pathway that their identifiers have in BiGG, VMH, KEGG or MetaCyc, so a group may be only a fragment of its pathway.

reaction | equation | compartment | EC | gene rule | PMID
N-Acetylneuraminate pyruvate-lyase | N-Acetyl-D-mannosamine + H2O + Phosphoenolpyruvate <-> N-Acetylneuraminate + Phosphate | cytosol | 2.5.1.56 | - | -
Murein D,D-carboxypeptidase (murein5p3p) (periplasm) | H2O + Two linked disacharide pentapeptide and tripeptide murein units (uncrosslinked, middle of chain) -> D-Alanine + Two linked disacharide tetrapeptide and tripeptide murein units (uncrosslinked, middle of chain) | periplasm | 3.4.16.4 | - | -
Murein polymerizing transglycosylase | 2 Undecaprenyl-diphospho-N-acetylmuramoyl-(N-acetylglucosamine)-L-ala-D-glu-meso-2,6-diaminopimeloyl-D-ala-D-ala [cytosol] -> 2 H+ [cytosol] + Two linked disacharide pentapeptide murein units (uncrosslinked, middle of chain) [periplasm] + 2 Undecaprenyl diphosphate [cytosol] | several | - | k141_28_15 or k141_34_168 or k141_34_173 or k141_9_10 or (k141_28_15 and k141_34_173) or (k141_34_173 and k141_9_10) | -
Murein crosslinking transpeptidase 1A:(A2pm->D-ala) (periplasm) | Two linked disacharide pentapeptide murein units (uncrosslinked, middle of chain) -> D-Alanine + Two disacharide linked murein units, pentapeptide crosslinked tetrapeptide (A2pm->D-ala) (middle of chain) | periplasm | - | k141_28_15 or k141_32_49 or k141_34_168 or k141_9_10 or (k141_32_49 and k141_9_10) | -
Murein L,D-carboxypeptidase (murein5px4p) (periplasm) | H2O + Two disacharide linked murein units, pentapeptide crosslinked tetrapeptide (A2pm->D-ala) (middle of chain) -> D-Alanyl-D-alanine + Two disacharide linked murein units, tripeptide crosslinked tetrapeptide (A2pm->D-ala) (middle of chain) | periplasm | 3.4.17.13 | - | -
Murein crosslinking transpeptidase 1B:(A2pm->A2pm) (periplasm) | Two linked disacharide pentapeptide murein units (uncrosslinked, middle of chain) -> D-Alanyl-D-alanine + Two disacharide linked murein units, pentapeptide corsslinked tripeptide (A2pm->A2pm) (middle of chain) | periplasm | - | k141_28_15 or k141_32_49 or k141_9_10 | -

Subsystem: Murein Biosynthesis